output_orthofinder_from_IAI1 (PaulineGHG/aucomana): L-tyrosine biosynthesis I
Organism: an organism or community that the file does not name
3 reactions and 4 genes.

reaction | equation | compartment | EC | gene rule | PMID
fused chorismate mutase P; prephenate dehydratase | chorismate <=> prephenate | cytosol | - | (EcHS_A2756) or (EcHS_A2757) | -
fused chorismate mutase T; prephenate dehydrogenase | prephenate + NAD+ => 3-(4-hydroxyphenyl)pyruvate + CO2 + NADH | cytosol | - | EcHS_A2757 | -
tyrosine aminotransferase, tyrosine-repressible, PLP-dependent | L-tyrosine + 2-oxoglutarate <=> 3-(4-hydroxyphenyl)pyruvate + L-glutamate | cytosol | - | (EcHS_A4294) or (EcHS_A1036) | -

Genes: EcHS_A2756, EcHS_A2757, EcHS_A4294, EcHS_A1036